A KEGG organism pathway
Organism: Zerene cesonia (dogface butterfly) (Eukaryotes > Animals > Insects > Lepidoptera)
Genes are placed on KEGG's reference pathway by orthology. The organism may not use every step.

Reaction sequence 1:
1) Oxaloacetate + Acetyl-CoA => Citrate. Citrate + CoA <=> Acetyl-CoA + H2O + Oxaloacetate (R00351, EC 2.3.3.1). Catalysed by citrate synthase: kdn (119835464).
2) Citrate => Isocitrate. Citrate <=> cis-Aconitate + H2O (R01325, EC 4.2.1.3). Catalysed by aconitate hydratase: mAcon1 (119832153), 119839254. Then: Isocitrate <=> cis-Aconitate + H2O (R01900, EC 4.2.1.3). Catalysed by aconitate hydratase: mAcon1, 119839254. Alternatively: Citrate <=> Isocitrate (R01324, EC 4.2.1.3). Catalysed by aconitate hydratase: mAcon1, 119839254.
3) Isocitrate => 2-Oxoglutarate. Isocitrate + NADP+ <=> Oxalosuccinate + NADPH + H+ (R01899, EC 1.1.1.42). Catalysed by isocitrate dehydrogenase: 119830552, Idh (119834943). Then: Oxalosuccinate <=> 2-Oxoglutarate + CO2 (R00268, EC 1.1.1.42). Catalysed by isocitrate dehydrogenase: 119830552, Idh. Alternatively: Isocitrate + NADP+ <=> 2-Oxoglutarate + CO2 + NADPH + H+ (R00267, EC 1.1.1.42). Catalysed by isocitrate dehydrogenase: 119830552, Idh. Alternatively: Isocitrate + NAD+ <=> 2-Oxoglutarate + CO2 + NADH + H+ (R00709, EC 1.1.1.41). Catalysed by isocitrate dehydrogenase (NAD+): Idh3b (119837851), Idh3g (119838244), Idh3a (119839168).

Further reactions:
3-Methyl-2-oxobutanoic acid <=> L-Valine. L-Valine + 2-Oxoglutarate <=> 3-Methyl-2-oxobutanoic acid + L-Glutamate (R01214, EC 2.6.1.42). Catalysed by branched-chain amino acid aminotransferase: Bcat (119833523).
(S)-3-Methyl-2-oxopentanoic acid <=> L-Isoleucine. L-Isoleucine + 2-Oxoglutarate <=> (S)-3-Methyl-2-oxopentanoic acid + L-Glutamate (R02199, EC 2.6.1.42). Catalysed by branched-chain amino acid aminotransferase: Bcat.
N-Acetylornithine => L-Ornithine. N-Acetylornithine + H2O <=> Acetate + L-Ornithine (R00669, EC 3.5.1.14). Catalysed by aminoacylase: 119833720, 119834323, 119834473.
2-Oxoglutarate <=> L-Glutamate. L-Alanine + 2-Oxoglutarate <=> Pyruvate + L-Glutamate (R00258, EC 2.6.1.2). Catalysed by alanine transaminase: 119840727, 119840729.
Links 2-Oxoglutarate + L-Phenylalanine and L-Glutamate + Phenylpyruvate. L-Phenylalanine + 2-Oxoglutarate <=> Phenylpyruvate + L-Glutamate (R00694, EC 2.6.1.1). Catalysed by aspartate aminotransferase, cytoplasmic: 119830136, 119830295; aspartate aminotransferase, mitochondrial: Got2 (119834312).
Links 2-Oxoglutarate + L-Tyrosine and L-Glutamate + 3-(4-Hydroxyphenyl)pyruvate. L-Tyrosine + 2-Oxoglutarate <=> 3-(4-Hydroxyphenyl)pyruvate + L-Glutamate (R00734, EC 2.6.1.1). Catalysed by aspartate aminotransferase, cytoplasmic: 119830136, 119830295; aspartate aminotransferase, mitochondrial: Got2.
2-Oxoglutarate => Succinyl-CoA. 2-Oxoglutarate + CoA + NAD+ <=> Succinyl-CoA + CO2 + NADH + H+ (R08549, EC 1.2.1.105). Catalysed by 2-oxoglutarate dehydrogenase E1 component: Nc73EF (119831015), 119834888; 2-oxoglutarate dehydrogenase E2 component (dihydrolipoamide succinyltransferase): 119828700, 119839292.
2-Oxoadipate => Glutaryl-CoA. 2-Oxoadipate + CoA + NAD+ <=> Glutaryl-CoA + CO2 + NADH + H+ (R01933, EC 1.2.1.-). Catalysed by 2-oxoglutarate dehydrogenase E2 component (dihydrolipoamide succinyltransferase): 119828700, 119839292; 2-oxoadipate dehydrogenase E1 component: 119836037.
2-Oxoadipate <=> L-2-Aminoadipate. L-2-Aminoadipate + 2-Oxoglutarate <=> 2-Oxoadipate + L-Glutamate (R01939, EC 2.6.1.39). Catalysed by kynurenine/2-aminoadipate aminotransferase: 119836704.
Pyruvate => Acetyl-CoA. Pyruvate + CoA + NAD+ <=> Acetyl-CoA + CO2 + NADH + H+ (R00209, EC 1.2.1.104). Catalysed by pyruvate dehydrogenase E1 component subunit alpha: L(b002) (119837314); pyruvate dehydrogenase E1 component subunit beta: Pdhb (119838263); pyruvate dehydrogenase E2 component (dihydrolipoyllysine-residue acetyltransferase): muc (119839970).
3-Methyl-2-oxobutanoic acid => 2-Methylpropanoyl-CoA. 3-Methyl-2-oxobutanoic acid + CoA + NAD+ <=> 2-Methylpropanoyl-CoA + CO2 + NADH + H+ (R01210, EC 1.2.1.25). Catalysed by 2-oxoisovalerate dehydrogenase E1 component subunit alpha: BckdhA (119833838); 2-oxoisovalerate dehydrogenase E1 component subunit beta: BckdhB (119838397); 2-oxoisovalerate dehydrogenase E2 component (dihydrolipoyl transacylase): Dbct (119831522).
2-Oxobutanoate <=> (S)-2-Aminobutanoate. (S)-2-Aminobutanoate + 2-Oxoglutarate <=> 2-Oxobutanoate + L-Glutamate (R10991, EC 2.6.1.42). Catalysed by branched-chain amino acid aminotransferase: Bcat.
2-Oxobutanoate <=> (S)-2-Aminobutanoate. L-Alanine + 2-Oxobutanoate <=> Pyruvate + (S)-2-Aminobutanoate (R10992, EC 2.6.1.44). Catalysed by alanine-glyoxylate transaminase / (R)-3-amino-2-methylpropionate-pyruvate transaminase: 119840696.
(S)-3-Methyl-2-oxopentanoic acid => (S)-2-Methylbutanoyl-CoA. (S)-3-Methyl-2-oxopentanoic acid + CoA + NAD+ <=> (S)-2-Methylbutanoyl-CoA + CO2 + NADH + H+ (R03171, EC 1.2.1.25). Catalysed by 2-oxoisovalerate dehydrogenase E1 component subunit alpha: BckdhA; 2-oxoisovalerate dehydrogenase E1 component subunit beta: BckdhB; 2-oxoisovalerate dehydrogenase E2 component (dihydrolipoyl transacylase): Dbct.
Oxaloacetate <=> L-Aspartate. L-Aspartate + 2-Oxoglutarate <=> Oxaloacetate + L-Glutamate (R00355, EC 2.6.1.1). Catalysed by aspartate aminotransferase, cytoplasmic: 119830136, 119830295; aspartate aminotransferase, mitochondrial: Got2.
4-Methyl-2-oxopentanoate <=> L-Leucine. L-Leucine + 2-Oxoglutarate <=> 4-Methyl-2-oxopentanoate + L-Glutamate (R01090, EC 2.6.1.42). Catalysed by branched-chain amino acid aminotransferase: Bcat.
4-Methyl-2-oxopentanoate => 3-Methylbutanoyl-CoA. 4-Methyl-2-oxopentanoate + CoA + NAD+ <=> 3-Methylbutanoyl-CoA + CO2 + NADH + H+ (R01651, EC 1.2.1.25). Catalysed by 2-oxoisovalerate dehydrogenase E1 component subunit alpha: BckdhA; 2-oxoisovalerate dehydrogenase E1 component subunit beta: BckdhB; 2-oxoisovalerate dehydrogenase E2 component (dihydrolipoyl transacylase): Dbct.
L-Alanine <=> Pyruvate. L-Alanine + Glyoxylate <=> Pyruvate + Glycine (R00369, EC 2.6.1.44). Catalysed by alanine-glyoxylate transaminase / (R)-3-amino-2-methylpropionate-pyruvate transaminase: 119840696; alanine-glyoxylate transaminase / serine-glyoxylate transaminase / serine-pyruvate transaminase: Agxt (119830950).
Links 2-Oxo-5-methylthiopentanoic acid and Homomethionine. 2-Oxo-5-methylthiopentanoic acid + L-Amino acid <=> Homomethionine + 2-Oxo acid (R08622, EC 2.6.1.-). Catalysed by branched-chain amino acid aminotransferase: Bcat.
Links 2-Oxo-6-methylthiohexanoic acid and Dihomomethionine. 2-Oxo-6-methylthiohexanoic acid + L-Amino acid <=> Dihomomethionine + 2-Oxo acid (R08626, EC 2.6.1.-). Catalysed by branched-chain amino acid aminotransferase: Bcat.

The pathway described above: 2-Oxocarboxylic acid metabolism - Zerene cesonia (dogface butterfly)
KEGG pathway zce01210
Class: Pathway map

Modules complete in this genome:
Citrate cycle, first carbon oxidation, oxaloacetate => 2-oxoglutarate (M00010)
